Organism: Bos taurus
Category: Metabolic
Propagated by homology from PW033674

Description:
A triglyceride (TG, triacylglycerol, TAG, or triacylglyceride) is an ester derived from glycerol and three fatty acids. Triglycerides are the main constituents of body fat in humans and other animals, as well as vegetable fat. They are also present in the blood to enable the bidirectional transference of adipose fat and blood glucose from the liver, and are a major component of human skin oils (Wikipedia). De novo biosynthesis of triglycerides is also known as the phosphatidic acid pathway, and it is mainly associated with the liver and adipose tissue. All membrane-localized enzymes are coloured dark green in the image. First, dihydroxyacetone phosphate (or glycerone phosphate) from glycolysis is used by the cytosolic enzyme glycerol-3-phosphate dehydrogenase [NAD(+)] to synthesize sn-glycerol 3-phosphate. Second, the mitochondrial outer membrane enzyme glycerol-3-phosphate acyltransferase esterifies an acyl-group to the sn-1 position of sn-glycerol 3-phosphate to form 1-acyl-sn-glycerol 3-phosphate (lysophosphatidic acid or LPA). The next three steps are localized to the endoplasmic reticulum membrane. The enzyme 1-acyl-sn-glycerol-3-phosphate acyltransferase converts LPA into phosphatidic acid (1,2-diacyl-sn-glycerol 3-phosphate) by esterifying an acyl-group to the sn-2 position of the glycerol backbone. Next, magnesium-dependent phosphatidate phosphatase catalyzes the conversion of phosphatidic acid into diacylglycerol. Last, the enzyme diacylglycerol O-acyltransferase synthesizes triacylglycerol from diacylglycerol and a fatty acyl-CoA.

Reactions:
1. NADH + Dihydroxyacetone phosphate + Hydrogen Ion => NAD + Glycerol 3-phosphate; enzyme: Glycerol-3-phosphate dehydrogenase [NAD(+)], cytoplasmic (GPD1)
2. Palmityl-CoA + Glycerol 3-phosphate => Coenzyme A + LPA(16:0/0:0); enzyme: Dihydroxyacetone phosphate acyltransferase (GNPAT)
3. Transport: LPA(16:0/0:0) [Mitochondrial Outer Membrane] => LPA(16:0/0:0) [Endoplasmic Reticulum Membrane]
4. LPA(16:0/0:0) + Eicosadienoyl-CoA => Coenzyme A + PA(16:0/20:2(11Z,14Z)); enzyme: 1-acyl-sn-glycerol-3-phosphate acyltransferase alpha (AGPAT1)
5. Water + PA(16:0/20:2(11Z,14Z)) => DG(16:0/20:2(11Z,14Z)/0:0) + Phosphate; enzyme: Lipin 1 (LPIN1)
6. Eicosapentaenoyl-CoA + DG(16:0/20:2(11Z,14Z)/0:0) => Coenzyme A + TG(16:0/20:2(11Z,14Z)/20:5(5Z,8Z,11Z,14Z,17Z)); enzyme: Diacylglycerol O-acyltransferase 1 (DGAT1)

Linked pathways:
Glycolysis via Dihydroxyacetone phosphate

Proteins:
Glycerol-3-phosphate dehydrogenase [NAD(+)], cytoplasmic (GPD1, Q5EA88); Dihydroxyacetone phosphate acyltransferase (GNPAT, A4IF87); Lipin 1 (LPIN1, E1BPE8); Diacylglycerol O-acyltransferase 1 (DGAT1, Q8MK44); 1-acyl-sn-glycerol-3-phosphate acyltransferase alpha (AGPAT1, Q95JH2)

Metabolites:
Coenzyme A; DG(16:0/20:2(11Z,14Z)/0:0); Dihydroxyacetone phosphate; Eicosadienoyl-CoA; Eicosapentaenoyl-CoA; Glycerol 3-phosphate; Hydrogen Ion; LPA(16:0/0:0); NAD; NADH; PA(16:0/20:2(11Z,14Z)); Palmityl-CoA; Phosphate; TG(16:0/20:2(11Z,14Z)/20:5(5Z,8Z,11Z,14Z,17Z)); Water

References:
PMID 8944226

Pathway: De Novo Triacylglycerol Biosynthesis TG(16:0/20:2(11Z,14Z)/20:5(5Z,8Z,11Z,14Z,17Z)) (SMP0074107, PW075123)